Purine metabolism in Homo sapiens
Subsystem of Generic genome-scale metabolic model of Homo sapiens (jyryu3161/troppo), a genome-scale metabolic model of Homo sapiens. It holds 80 reactions and 134 genes.

1. HMR_3998, EC 3.6.1.5, 3.6.1.6
   ADP + H2O → AMP + H+ + Pi  (cytosol)
   Genes: ENTPD2 or ENTPD1 or ENTPD3 or CANT1 or ENTPD5 or ENTPD8 or ENTPD4 or ENTPD6
   Evidence: PMID 11278936

2. HMR_4000, EC 4.6.1.1, 4.6.1.2
   ATP → cAMP + PPi  (cytosol)
   Genes: (GUCY1B1 and GUCY1A1) or GUCY2C or ADCY2 or GUCY2F or ADCY7 or ADCY4 or GUCY2D or ADCY3 or ADCY10 or GUCY1A2 or ADCY8 or NPR2 or ADCY9 or ADCY1 or NPR1 or ADCY5 or ADCY6
   Evidence: PMID 10966920, 15659711

3. HMR_4014, EC 3.1.4.17
   cAMP + H2O → AMP + H+  (cytosol)
   Genes: PDE4A or PDE8A or PDE6C or PDE4C or PDE10A or PDE8B or PDE4D or PDE1A or PDE1B or PDE11A or PDE6A or PDE6B or IL18BP or PDE5A or PDE6H or PDE3B or PDE1C or PDE6D or PDE9A or PDE7B or PDE3A or PDE4B or PDE6G or PDE2A or PDE7A
   Evidence: PMID 10441464, 11368177, 14604994, 17324123, 3007144

4. HMR_4002, EC 2.7.4.3
   2 ADP ⇌ AMP + ATP  (cytosol)
   Genes: AK2 or AK6 or AK1 or AK7 or AK3 or AK5 or AK9 or AK4 or AK8 or TAF9
   Evidence: PMID 16798851, 1969292, 211388, 6182143, 6244157

5. HMR_4004, EC 2.7.4.3
   2 ADP ⇌ AMP + ATP  (mitochondria)
   Genes: AK2 or AK6 or AK1 or AK7 or AK3 or AK5 or AK9 or AK4 or AK8 or TAF9
   Evidence: PMID 16798851, 1969292, 211388, 6182143, 6244157

6. HMR_4010, EC 3.1.3.5
   AMP + H2O → adenosine + Pi  (cytosol)
   Genes: ACP3 or NT5C2 or NT5C1A or NT5C3A or NT5C or NT5E or NT5C3B or RBAK or NT5C1B or NT5M or NT5C1B-RDH14
   Evidence: PMID 1550832

7. HMR_4012, EC 2.7.1.20, 2.7.1.74
   adenosine + ATP → ADP + AMP + H+  (cytosol)
   Genes: ADK or DCK
   Evidence: PMID 132087, 3030413, 6315069

8. HMR_4481, EC 3.5.4.4
   adenosine + H2O → inosine + NH3  (cytosol)
   Genes: ADA2 or ADA
   Evidence: PMID 15016824

9. HMR_4574, EC 2.4.2.1
   inosine + Pi ⇌ hypoxanthine + ribose-1-phosphate  (cytosol)
   Genes: PNP
   Evidence: PMID 2301, 37803

10. HMR_4418, EC 2.4.2.8
   IMP + PPi ⇌ hypoxanthine + PRPP  (cytosol)
   Genes: HPRT1
   Evidence: PMID 16861950

11. HMR_4519, EC 1.17.1.4
   H2O + hypoxanthine + NAD+ → H+ + NADH + xanthine  (cytosol)
   Genes: XDH
   Evidence: PMID 2713424, 8248161

12. HMR_4663, EC 2.4.2.1
   Pi + xanthosine ⇌ ribose-1-phosphate + xanthine  (cytosol)
   Genes: PNP
   Evidence: PMID 2301, 37803

13. HMR_4651, EC 2.4.2.15, 2.4.2.1
   guanosine + Pi ⇌ guanine + ribose-1-phosphate  (cytosol)
   Genes: PNP
   Evidence: PMID 2301, 37803

14. HMR_4452, EC 2.4.2.8
   GMP + PPi ⇌ guanine + PRPP  (cytosol)
   Genes: HPRT1
   Evidence: PMID 15178494, 17081813, 7402756

15. HMR_4603, EC 2.4.2.1, 2.4.2.4
   2-deoxy-D-ribose-1-phosphate + guanine ⇌ deoxyguanosine + Pi  (cytosol)
   Genes: TYMP or PNP
   Evidence: PMID 2301, 37803

16. HMR_4600, EC 2.7.1.113
   ATP + deoxyguanosine → ADP + dGMP + H+  (cytosol)
   Genes: DGUOK
   Evidence: PMID 15748706

17. HMR_4602, EC 3.1.3.5
   dGMP + H2O → deoxyguanosine + Pi  (cytosol)
   Genes: ACP3 or NT5C2 or NT5C1A or NT5C3A or NT5C or NT5E or NT5C3B or RBAK or NT5C1B or NT5M or NT5C1B-RDH14
   Evidence: PMID 11690631, 17405878, 6284244, 7999131

18. HMR_5353, EC 2.7.4.8
   ADP + dGDP ⇌ ATP + dGMP  (cytosol)
   Genes: GUK1
   Evidence: PMID 164875, 211390, 3024975, 4307347, 5552394

19. HMR_4085, EC 2.4.2.7
   AMP + PPi ⇌ adenine + PRPP  (cytosol)
   Genes: APRT
   Evidence: PMID 6778226, 692402

20. HMR_4695, EC 2.4.2.1, 2.4.2.4
   2-deoxy-D-ribose-1-phosphate + adenine ⇌ deoxyadenosine + Pi  (cytosol)
   Genes: TYMP or PNP
   Evidence: PMID 2301, 37803

21. HMR_4694, EC 3.5.4.4
   deoxyadenosine + H2O → deoxyinosine + NH3  (cytosol)
   Genes: ADA2 or ADA
   Evidence: PMID 12381379, 4625871, 9388

22. HMR_4709, EC 2.4.2.1, 2.4.2.4
   2-deoxy-D-ribose-1-phosphate + hypoxanthine ⇌ deoxyinosine + Pi  (cytosol)
   Genes: TYMP or PNP
   Evidence: PMID 2301, 37803

23. HMR_4406, EC 2.4.2.14
   glutamine + H2O + PRPP → 5-phosphoribosylamine + glutamate + PPi  (cytosol)
   Genes: PPAT
   Evidence: PMID 447621, 8380692

24. HMR_4799, EC 6.3.4.13
   5-phosphoribosylamine + ATP + glycine → ADP + GAR + H+ + Pi  (cytosol)
   Genes: GART
   Evidence: PMID 8299947

25. HMR_4664, EC 2.4.2.22
   PRPP + xanthine → PPi + xanthosine-5-phosphate  (cytosol)
   Genes: HPRT1

26. HMR_4046, EC 6.3.5.2
   ATP + glutamine + H2O + xanthosine-5-phosphate → AMP + glutamate + GMP + 2 H+ + PPi  (cytosol)
   Genes: GMPS
   Evidence: PMID 3436958, 6260205, 8089153

27. HMR_4020, EC 2.7.4.8
   ADP + GDP ⇌ ATP + GMP  (cytosol)
   Genes: GUK1
   Evidence: PMID 8663313

28. HMR_4419, EC 1.7.1.7
   GMP + H+ + NADPH → IMP + NADP+ + NH3  (cytosol)
   Genes: GMPR2 or GMPR
   Evidence: PMID 12009299, 12669231

29. HMR_4038, EC 3.5.4.10
   FAICAR ⇌ H2O + IMP  (cytosol)
   Genes: ATIC
   Evidence: PMID 8567683, 9332377

30. HMR_4040, EC 1.1.1.205
   H2O + IMP + NAD+ → H+ + NADH + xanthosine-5-phosphate  (cytosol)
   Genes: IMPDH1 or IMPDH2
   Evidence: PMID 4371273

31. HMR_4453, EC 6.3.4.1
   ATP + NH3 + xanthosine-5-phosphate → AMP + GMP + H+ + PPi  (cytosol)
   Genes: GMPS
   Evidence: PMID 6260205, 6698284, 7559506, 7706277, 8089153

32. HMR_4449, EC 3.1.3.5
   GMP + H2O → guanosine + Pi  (cytosol)
   Genes: ACP3 or NT5C2 or NT5C1A or NT5C3A or NT5C or NT5E or NT5C3B or RBAK or NT5C1B or NT5M or NT5C1B-RDH14
   Evidence: PMID 10899995

33. HMR_4705, EC 3.1.3.5
   H2O + xanthosine-5-phosphate → Pi + xanthosine  (cytosol)
   Genes: ACP3 or NT5C2 or NT5C1A or NT5C3A or NT5C or NT5E or NT5C3B or RBAK or NT5C1B or NT5M or NT5C1B-RDH14
   Evidence: PMID 11690631, 17405878, 6284244, 7999131

34. HMR_4042, EC 6.3.4.4
   aspartate + GTP + IMP → adenylosuccinate + GDP + 2 H+ + Pi  (cytosol)
   Genes: ADSS2 or ADSS1
   Evidence: PMID 1592113

35. HMR_4412, EC 4.3.2.2
   AMP + fumarate ⇌ adenylosuccinate  (cytosol)
   Genes: TNRC6B or ADSL
   Evidence: PMID 1872474

36. HMR_4417, EC 3.1.3.5
   H2O + IMP → inosine + Pi  (cytosol)
   Genes: ACP3 or NT5C2 or NT5C1A or NT5C3A or NT5C or NT5E or NT5C3B or RBAK or NT5C1B or NT5M or NT5C1B-RDH14
   Evidence: PMID 11690631, 7999131

37. HMR_4081, EC 3.1.3.5
   AMP + H2O → adenosine + Pi  (extracellular)
   Genes: ACP3 or NT5C2 or NT5C1A or NT5C3A or NT5C or NT5E or NT5C3B or RBAK or NT5C1B or NT5M or NT5C1B-RDH14
   Evidence: PMID 1550832

38. HMR_4482, EC 3.5.4.4
   adenosine + H2O → inosine + NH3  (extracellular)
   Genes: ADA2 or ADA
   Evidence: PMID 15016824

39. HMR_4082, EC 3.1.3.5
   AMP + H2O → adenosine + Pi  (mitochondria)
   Genes: ACP3 or NT5C2 or NT5C1A or NT5C3A or NT5C or NT5E or NT5C3B or RBAK or NT5C1B or NT5M or NT5C1B-RDH14
   Evidence: PMID 1550832

40. HMR_4022, EC 4.6.1.1, 4.6.1.2
   GTP → cGMP + PPi  (cytosol)
   Genes: (GUCY1B1 and GUCY1A1) or GUCY2C or ADCY2 or GUCY2F or ADCY7 or ADCY4 or GUCY2D or ADCY3 or ADCY10 or GUCY1A2 or ADCY8 or NPR2 or ADCY9 or ADCY1 or NPR1 or ADCY5 or ADCY6
   Evidence: PMID 11952099

41. HMR_4048, EC 3.1.4.17, 3.1.4.35
   cGMP + H2O → GMP + H+  (cytosol)
   Genes: PDE4A or PDE8A or PDE6C or PDE4C or PDE10A or PDE8B or PDE4D or PDE1A or PDE1B or PDE11A or PDE6A or PDE6B or IL18BP or PDE5A or PDE6H or PDE3B or PDE1C or PDE6D or PDE9A or PDE7B or PDE3A or PDE4B or PDE6G or PDE2A or PDE7A
   Evidence: PMID 14604994

42. HMR_4080, EC 3.5.4.17, 3.5.4.6
   AMP + H2O → IMP + NH3  (cytosol)
   Genes: AMPD2 or AMPD1 or AMPD3
   Evidence: PMID 12482028, 7034783

43. HMR_4086, EC 2.4.2.7
   AMP + PPi ⇌ adenine + PRPP  (extracellular)
   Genes: APRT
   Evidence: PMID 6778226, 692402

44. HMR_4135, EC 2.7.4.8
   ADP + GDP ⇌ ATP + GMP  (mitochondria)
   Genes: GUK1
   Evidence: PMID 8663313

45. HMR_4451, EC 2.7.1.73
   ADP + GMP + H+ → ATP + guanosine  (mitochondria)

46. HMR_4168, EC 3.6.1.19, 3.6.1.8
   GTP + H2O → GMP + H+ + PPi  (cytosol)
   Genes: ITPA
   Evidence: PMID 11278832, 4310599

47. HMR_4171, EC 2.7.1.40
   GDP + H+ + PEP → GTP + pyruvate  (cytosol)
   Genes: PKM or PKLR
   Evidence: PMID 1009117, 7154942

48. HMR_4486, EC 2.7.1.1
   glucose + ITP → glucose-6-phosphate + H+ + IDP  (cytosol)
   Genes: HKDC1 or HK1 or HK2 or HK3
   Evidence: PMID 16906315, 7061426, 7150652, 8717435

49. HMR_4291, EC 2.7.4.6
   ADP + ITP ⇌ ATP + IDP  (cytosol)
   Genes: NME1-NME2 or NME3 or NME4 or NME5 or NME7 or NME6 or NME1 or NME2
   Evidence: PMID 11768308

50. HMR_4488, EC 2.7.1.1
   fructose + ITP → fructose-6-phosphate + H+ + IDP  (cytosol)
   Genes: HKDC1 or HK1 or HK2 or HK3
   Evidence: PMID 16906315, 7061426, 7150652, 8717435

51. HMR_4492, EC 2.7.1.1
   ITP + mannose → H+ + IDP + mannose-6-phosphate  (cytosol)
   Genes: HKDC1 or HK1 or HK2 or HK3
   Evidence: PMID 16906315, 7061426, 7150652, 8717435

52. HMR_4617, EC 1.17.4.1
   CTP + thioredoxin → dCTP + H2O + oxidized thioredoxin  (cytosol)
   Genes: (RRM2B and TXN2 and RRM1 and RRM2) or (RRM2B and TXN and RRM1 and RRM2)
   Evidence: PMID 6121703, 8074691

53. HMR_4648, EC 1.17.1.4
   H2O + NAD+ + xanthine → H+ + NADH + urate  (peroxisome)
   Genes: XDH
   Evidence: PMID 11246119, 12632927

54. HMR_4804, EC 4.1.1.21
   5-phosphoribosyl-4-carboxy-5-aminoimidazole + H+ ⇌ AIR + CO2  (cytosol)
   Genes: PAICS
   Evidence: PMID 4772278

55. HMR_4808, EC 6.3.5.3
   ATP + glutamine + H2O + N-formyl-GAR → 5-phosphoribosylformylglycinamidine + ADP + glutamate + H+ + Pi  (cytosol)
   Genes: PFAS
   Evidence: PMID 6722784

56. HMR_4802, EC 6.3.3.1
   5-phosphoribosylformylglycinamidine + ATP → ADP + AIR + 2 H+ + Pi  (cytosol)
   Genes: GART
   Evidence: PMID 4084560

57. HMR_4810, EC 6.3.2.6
   5-phosphoribosyl-4-carboxy-5-aminoimidazole + aspartate + ATP → ADP + H+ + Pi + SAICAR  (cytosol)
   Genes: PAICS
   Evidence: PMID 17224163

58. HMR_4812, EC 4.3.2.2
   AICAR + fumarate ⇌ SAICAR  (cytosol)
   Genes: TNRC6B or ADSL
   Evidence: PMID 1872474

59. HMR_4814, EC 2.1.2.3
   10-formyl-THF + AICAR ⇌ FAICAR + THF  (cytosol)
   Genes: ATIC
   Evidence: PMID 11381136

60. HMR_6603, EC 1.11.1.7
   H2O2 + urate ⇌ alloxan + 2 H+ + urea  (extracellular)
   Genes: PRDX6 or EPX or PXDN or PXDNL or LPO
   Evidence: PMID 10600166

61. HMR_6605
   H2O + urate radical ⇌ hydroxide + urate  (cytosol)
   Evidence: PMID 8325534

62. HMR_6602, EC 1.11.1.7
   H2O2 + urate ⇌ alloxan + 2 H+ + urea  (cytosol)
   Genes: PRDX6 or EPX or PXDN or PXDNL or LPO
   Evidence: PMID 10600166

63. HMR_6606
   ascorbate + urate radical ⇌ monodehydroascorbate + urate  (cytosol)
   Evidence: PMID 8325534

64. HMR 6607 (HMR_6607)
   H2O + urate radical ⇌ hydroxyl radical + urate  (cytosol)

65. Urate:Oxygen Oxidoreductase (HMR_6611), EC 1.7.3.3
   H2O + O2 + urate ⇌ 5-hydroxyisourate + H2O2  (cytosol)

66. HMR_6610
   5-hydroxyisourate + H2O → allantoin + CO2  (cytosol)
   Evidence: PMID 8248161, 11342423

67. HMR_7144, EC 3.6.1.13, 3.6.1.53
   ADP-ribose + H2O → AMP + 2 H+ + ribose-5-phosphate  (cytosol)
   Genes: TRPM2 or NUDT5 or ADPRM or NUDT9

68. HMR_4016, EC 2.7.4.6
   ADP + GTP ⇌ ATP + GDP  (cytosol)
   Genes: NME1-NME2 or NME3 or NME4 or NME5 or NME7 or NME6 or NME1 or NME2
   Evidence: PMID 11768308

69. HMR_4018, EC 2.7.4.6
   ADP + GTP ⇌ ATP + GDP  (mitochondria)
   Genes: NME1-NME2 or NME3 or NME4 or NME5 or NME7 or NME6 or NME1 or NME2
   Evidence: PMID 11768308

70. HMR_4420, EC 2.7.4.6
   ADP + dATP → ATP + dADP  (mitochondria)
   Genes: NME1-NME2 or NME3 or NME4 or NME5 or NME7 or NME6 or NME1 or NME2
   Evidence: PMID 11768308

71. HMR_4572, EC 2.7.4.6
   ADP + dGTP → ATP + dGDP  (mitochondria)
   Genes: NME1-NME2 or NME3 or NME4 or NME5 or NME7 or NME6 or NME1 or NME2
   Evidence: PMID 11768308, 2546816, 2832402

72. HMR_4421, EC 2.7.1.40
   dADP + H+ + PEP → dATP + pyruvate  (cytosol)
   Genes: PKM or PKLR
   Evidence: PMID 1009117, 7154942

73. HMR_4487, EC 2.7.1.1
   dATP + glucose → dADP + glucose-6-phosphate + H+  (cytosol)
   Genes: HKDC1 or HK1 or HK2 or HK3
   Evidence: PMID 16906315, 7061426, 7150652, 8717435

74. HMR_4480, EC 2.7.4.11, 2.7.4.3
   ADP + dADP ⇌ ATP + dAMP  (cytosol)
   Genes: AK2 or ACADVL or AK6 or ACOX3 or AK1 or ACADM or AK7 or AK3 or ACAD8 or AK5 or AK9 or AK4 or AK8 or ACAD9
   Evidence: PMID 11768308

75. HMR_4632, EC 3.1.3.5
   dAMP + H2O → deoxyadenosine + Pi  (cytosol)
   Genes: ACP3 or NT5C2 or NT5C1A or NT5C3A or NT5C or NT5E or NT5C3B or RBAK or NT5C1B or NT5M or NT5C1B-RDH14
   Evidence: PMID 11690631, 17405878, 6284244, 7999131

76. HMR_4044, EC 2.7.4.6
   ADP + dATP ⇌ ATP + dADP  (cytosol)
   Genes: NME1-NME2 or NME3 or NME4 or NME5 or NME7 or NME6 or NME1 or NME2
   Evidence: PMID 11768308

77. HMR_4489, EC 2.7.1.1
   dATP + fructose → dADP + fructose-6-phosphate + H+  (cytosol)
   Genes: HKDC1 or HK1 or HK2 or HK3
   Evidence: PMID 16906315, 7061426, 7150652, 8717435

78. HMR_4493, EC 2.7.1.1
   dATP + mannose → dADP + H+ + mannose-6-phosphate  (cytosol)
   Genes: HKDC1 or HK1 or HK2 or HK3
   Evidence: PMID 16906315, 7061426, 7150652, 8717435

79. HMR_4573, EC 2.7.1.40
   dGDP + H+ + PEP → dGTP + pyruvate  (cytosol)
   Genes: PKM or PKLR
   Evidence: PMID 1009117, 7154942

80. HMR_4570, EC 2.7.4.6
   ADP + dGTP ⇌ ATP + dGDP  (cytosol)
   Genes: NME1-NME2 or NME3 or NME4 or NME5 or NME7 or NME6 or NME1 or NME2
   Evidence: PMID 11768308, 2546816, 2832402